Pathway: Biosynthesis of secondary metabolites - Burkholderia gladioli ATCC 10248 (part 2 of 3)
KEGG pathway bgo01110
Organism: Burkholderia gladioli ATCC 10248 (Prokaryotes > Bacteria > Betaproteobacteria > Burkholderia)
Derived from the reference map by orthology, which does not show that the pathway is active here.

Trehalose biosynthesis, D-glucose-1P => trehalose (module M00565, partly present)
2) ADP-glucose <=> Amylose. ADP-glucose + Amylose <=> ADP + Amylose (R02421, EC 2.4.1.21). Catalysed by starch synthase: glgA (BM43_3401).
3) Amylose <=> Starch (R02110, EC 2.4.1.18). Catalysed by 1,4-alpha-glucan branching enzyme: glgB (BM43_4566).
4) Starch <=> Maltodextrin. Starch + n H2O <=> (n+1) Maltodextrin (R11261, EC 3.2.1.68). Catalysed by isoamylase: glgX (BM43_4565), glgX (BM43_6385).
5) Maltodextrin <=> 1-alpha-D-[(1->4)-alpha-D-Glucosyl](n-1)-alpha-D-glucopyranoside (R01824, EC 5.4.99.15). Catalysed by (1->4)-alpha-D-glucan 1-alpha-D-glucosylmutase: treY (BM43_4563).
6) 1-alpha-D-[(1->4)-alpha-D-Glucosyl](n-1)-alpha-D-glucopyranoside <=> alpha,alpha-Trehalose. Reaction R11256. No gene is listed for this step.

C10-C20 isoprenoid biosynthesis, bacteria (module M00364, partly present)
1) Dimethylallyl diphosphate + Isopentenyl diphosphate <=> Geranyl diphosphate. Dimethylallyl diphosphate + Isopentenyl diphosphate <=> Diphosphate + Geranyl diphosphate (R01658, EC 2.5.1.1). Catalysed by farnesyl diphosphate synthase: BM43_5804.
2) Geranyl diphosphate + Isopentenyl diphosphate <=> trans,trans-Farnesyl diphosphate. Geranyl diphosphate + Isopentenyl diphosphate <=> Diphosphate + trans,trans-Farnesyl diphosphate (R02003, EC 2.5.1.10). Catalysed by farnesyl diphosphate synthase: BM43_5804.
3) trans,trans-Farnesyl diphosphate + Isopentenyl diphosphate <=> Geranylgeranyl diphosphate. Reaction R02061. No gene is listed for this step.

Further reactions
  trans,trans-Farnesyl diphosphate <=> Presqualene diphosphate. 2 trans,trans-Farnesyl diphosphate <=> Diphosphate + Presqualene diphosphate (R00702, EC 2.5.1.21). Catalysed by farnesyl-diphosphate farnesyltransferase: BM43_6592.
  Presqualene diphosphate <=> Squalene. Presqualene diphosphate + NADPH + H+ <=> Diphosphate + Squalene + NADP+ (R02872, EC 2.5.1.21). Catalysed by farnesyl-diphosphate farnesyltransferase: BM43_6592.
  3-Oxo-OPC8-CoA <=> OPC6-CoA. OPC6-CoA + Acetyl-CoA <=> CoA + 3-Oxo-OPC8-CoA (R07891, EC 2.3.1.16). Catalysed by acetyl-CoA acyltransferase: BM43_921.
  3-Oxo-OPC6-CoA <=> OPC4-CoA. OPC4-CoA + Acetyl-CoA <=> CoA + 3-Oxo-OPC6-CoA (R07895, EC 2.3.1.16). Catalysed by acetyl-CoA acyltransferase: BM43_921.
  3-Oxo-OPC4-CoA <=> (+)-7-Isojasmonic acid CoA. (+)-7-Isojasmonic acid CoA + Acetyl-CoA <=> CoA + 3-Oxo-OPC4-CoA (R07899, EC 2.3.1.16). Catalysed by acetyl-CoA acyltransferase: BM43_921.
  Geranylgeranyl diphosphate <=> Prephytoene diphosphate. 2 Geranylgeranyl diphosphate <=> Diphosphate + Prephytoene diphosphate (R02065, EC 2.5.1.32). Catalysed by 15-cis-phytoene synthase: hpnD (BM43_3730).
  Prephytoene diphosphate <=> 15-cis-Phytoene. Prephytoene diphosphate <=> Diphosphate + 15-cis-Phytoene (R04218, EC 2.5.1.32). Catalysed by 15-cis-phytoene synthase: hpnD.
  Acetyl-CoA <=> Acetoacetyl-CoA. 2 Acetyl-CoA <=> CoA + Acetoacetyl-CoA (R00238, EC 2.3.1.16, 2.3.1.9). Catalysed by acetyl-CoA C-acetyltransferase: BM43_1139, thlA (BM43_1210), BM43_3349, BM43_3578, BM43_3585, BM43_3690; acetyl-CoA acyltransferase: BM43_921.
  (S)-3-Hydroxy-3-methylglutaryl-CoA <=> (R)-Mevalonate. (R)-Mevalonate + CoA + 2 NAD+ <=> (S)-3-Hydroxy-3-methylglutaryl-CoA + 2 NADH + 2 H+ (R02081, EC 1.1.1.88). Catalysed by hydroxymethylglutaryl-CoA reductase: BM43_7175.
  trans-Anhydromevalonate 5-phosphate <=> Isopentenyl phosphate. trans-Anhydromevalonate 5-phosphate <=> Isopentenyl phosphate + CO2 (R12895, EC 4.1.1.126). Catalysed by flavin prenyltransferase: BM43_1825.
  2-Phosphoglycolate <=> Glycolate. 2-Phosphoglycolate + H2O <=> Glycolate + Orthophosphate (R01334, EC 3.1.3.18). Catalysed by phosphoglycolate phosphatase: gph (BM43_1863), BM43_2413, BM43_5277, BM43_6235.
  Glycolate + Oxygen <=> Glyoxylate + Hydrogen peroxide (R00475, EC 1.1.3.15). Catalysed by glycolate dehydrogenase FAD-linked subunit: BM43_2048; glycolate dehydrogenase FAD-binding subunit: BM43_2047; glycolate dehydrogenase iron-sulfur subunit: BM43_2046.
  Hydrogen peroxide <=> Oxygen. 2 Hydrogen peroxide <=> Oxygen + 2 H2O (R00009, EC 1.11.1.6). Catalysed by catalase: BM43_1413, catA (BM43_2557), BM43_2885, BM43_6472, srpA (BM43_6515), BM43_7168.
  Glyoxylate + L-Glutamate <=> 2-Oxoglutarate + Glycine. Glycine + 2-Oxoglutarate <=> Glyoxylate + L-Glutamate (R00372, EC 2.6.1.-). Catalysed by 2-aminoadipate transaminase: BM43_549, BM43_6172.
  Glycine <=> L-Serine. 5,10-Methylenetetrahydrofolate + Glycine + H2O <=> Tetrahydrofolate + L-Serine (R00945, EC 2.1.2.1). Catalysed by glycine hydroxymethyltransferase: BM43_2120, BM43_7243.
  Hydroxypyruvate <=> D-Glycerate. D-Glycerate + NAD+ <=> Hydroxypyruvate + NADH + H+ (R01388, EC 1.1.1.81). Catalysed by glyoxylate/hydroxypyruvate/2-ketogluconate reductase: BM43_2404, ghrB (BM43_3539), BM43_4070; glyoxylate/hydroxypyruvate reductase: BM43_1159, BM43_1686, BM43_4425, BM43_5772.
  Hydroxypyruvate <=> D-Glycerate. D-Glycerate + NADP+ <=> Hydroxypyruvate + NADPH + H+ (R01392, EC 1.1.1.79, 1.1.1.81). Catalysed by glyoxylate/hydroxypyruvate/2-ketogluconate reductase: BM43_2404, ghrB, BM43_4070; glyoxylate/hydroxypyruvate reductase: BM43_1159, BM43_1686, BM43_4425, BM43_5772.
  Glycine <=> Ammonia. Glycine + Tetrahydrofolate + NAD+ <=> 5,10-Methylenetetrahydrofolate + Ammonia + CO2 + NADH + H+ (R01221, EC 1.4.1.27). Catalysed by glycine cleavage system P protein (glycine dehydrogenase): gcvP (BM43_1511); dihydrolipoyl dehydrogenase: lpdA (BM43_257), lpdA (BM43_3098), lpdV (BM43_7062); glycine cleavage system T protein (aminomethyltransferase): gcvT (BM43_1513); glycine cleavage system H protein: gcvH (BM43_1512).
  Demethylmenaquinol <=> Menaquinol. Demethylmenaquinol + S-Adenosyl-L-methionine <=> Menaquinol + S-Adenosyl-L-homocysteine (R09736, EC 2.1.1.163). Catalysed by demethylmenaquinone methyltransferase / 2-methoxy-6-polyprenyl-1,4-benzoquinol methylase: BM43_936.
  3,4-Dihydroxy-L-phenylalanine <=> 4,5-seco-Dopa. 3,4-Dihydroxy-L-phenylalanine + Oxygen <=> 4,5-seco-Dopa (R08836, EC 1.13.11.-). Catalysed by 4,5-DOPA dioxygenase extradiol: BM43_1824.
  D-Fructose 6-phosphate <=> D-Mannose 6-phosphate. D-Mannose 6-phosphate <=> D-Fructose 6-phosphate (R00772, EC 5.3.1.8). Catalysed by mannose-1-phosphate guanylyltransferase / mannose-6-phosphate isomerase: BM43_2081, BM43_5434, BM43_5861.
  D-Mannose 6-phosphate <=> D-Mannose 1-phosphate (R01818, EC 5.4.2.8). Catalysed by phosphomannomutase / phosphoglucomutase: BM43_2191.
  D-Mannose 1-phosphate <=> GDP-mannose. GTP + D-Mannose 1-phosphate <=> Diphosphate + GDP-mannose (R00885, EC 2.7.7.13). Catalysed by mannose-1-phosphate guanylyltransferase / mannose-6-phosphate isomerase: BM43_2081, BM43_5434, BM43_5861.
  L-Galactose <=> L-Galactono-1,4-lactone. L-Galactose + NAD+ <=> L-Galactono-1,4-lactone + NADH + H+ (R07675, EC 1.1.1.122). Catalysed by D-threo-aldose 1-dehydrogenase: BM43_3348, pld1 (BM43_4447).
  Uroporphyrinogen III <=> Precorrin 2. 2 S-Adenosyl-L-methionine + Uroporphyrinogen III <=> 2 S-Adenosyl-L-homocysteine + Precorrin 2 (R03194, EC 2.1.1.107). Catalysed by uroporphyrin-III C-methyltransferase: cobA (BM43_5369), cobA (BM43_665); uroporphyrinogen III methyltransferase / synthase: BM43_618.
  Anthraniloyl-CoA <=> 2-Methylquinolin-4-ol. Anthraniloyl-CoA + 2 Malonyl-CoA <=> 2-Methylquinolin-4-ol + 3 CO2 + 3 CoA (R12049, EC 2.3.1.-). Catalysed by acyl carrier protein: BM43_1574, acpP (BM43_2424).
  Indoleglycerol phosphate <=> Indole. Indoleglycerol phosphate <=> Indole + D-Glyceraldehyde 3-phosphate (R02340, EC 4.2.1.20). Catalysed by tryptophan synthase alpha chain: trpA; tryptophan synthase beta chain: trpB.
  L-Methionine <=> S-Adenosyl-L-methionine. Orthophosphate + Diphosphate + S-Adenosyl-L-methionine <=> ATP + L-Methionine + H2O (R00177, EC 2.5.1.6). Catalysed by S-adenosylmethionine synthetase: metK (BM43_1304).
  L-4-Hydroxyphenylglycine + L-Arginine + L-Serine <=> Nocardicin G. 5 ATP + 3 L-4-Hydroxyphenylglycine + L-Arginine + L-Serine + H2O <=> 5 AMP + 5 Diphosphate + Nocardicin G + L-4-Hydroxyphenylglycyl-L-arginine (R10880). Catalysed by MbtH protein: BM43_2814, BM43_2861, BM43_3468, BM43_5384, BM43_5698.
  O-Phospho-L-serine <=> N-[(2S)-2-Amino-2-carboxyethyl]-L-glutamate. O-Phospho-L-serine + L-Glutamate <=> N-[(2S)-2-Amino-2-carboxyethyl]-L-glutamate + Orthophosphate (R11705, EC 2.5.1.140). Catalysed by N-(2-amino-2-carboxyethyl)-L-glutamate synthase: BM43_2792.
  Phosphoenolpyruvate <=> 3-Phosphonopyruvate (R00661, EC 5.4.2.9). Catalysed by phosphoenolpyruvate phosphomutase: aepX (BM43_5003).
  3-Phosphonopyruvate <=> Phosphonoacetaldehyde. 3-Phosphonopyruvate <=> Phosphonoacetaldehyde + CO2 (R04053, EC 4.1.1.82). Catalysed by phosphonopyruvate decarboxylase: aepY (BM43_5002).
  L-Serine <=> O-Acetyl-L-serine. L-Serine + Acetyl-CoA <=> O-Acetyl-L-serine + CoA (R00586, EC 2.3.1.30). Catalysed by serine O-acetyltransferase: cysE (BM43_109), BM43_6890.
  Prephenate <=> L-Arogenate. Oxaloacetate + L-Arogenate <=> L-Aspartate + Prephenate (R01731, EC 2.6.1.57). Catalysed by aromatic-amino-acid transaminase: BM43_341, tyrB, BM43_5069.
  L-Arogenate <=> L-Phenylalanine. L-Arogenate <=> L-Phenylalanine + H2O + CO2 (R00691, EC 4.2.1.51, 4.2.1.91). Catalysed by cyclohexadienyl dehydratase: BM43_1489; chorismate mutase / prephenate dehydratase: pheA.
  3-Dehydroshikimate <=> 3,4-Dihydroxybenzoate. 3-Dehydroshikimate <=> 3,4-Dihydroxybenzoate + H2O (R01627, EC 4.2.1.118). Catalysed by 3-dehydroshikimate dehydratase: BM43_4186.
  L-Glutamate + L-Cysteine => gamma-L-Glutamyl-L-cysteine. ATP + L-Glutamate + L-Cysteine <=> ADP + Orthophosphate + gamma-L-Glutamyl-L-cysteine (R00894, EC 6.3.2.2). Catalysed by glutamate---cysteine ligase: gshA (BM43_1061), gshA (BM43_1368).
  L-Histidine => Hercynine. L-Histidine + 3 S-Adenosyl-L-methionine + H+ <=> Hercynine + 3 S-Adenosyl-L-homocysteine (R01169, EC 2.1.1.44). Catalysed by L-histidine Nalpha-methyltransferase: egtD (BM43_5978).
  trans,trans-Farnesyl diphosphate <=> di-trans,poly-cis-Undecaprenyl diphosphate. trans,trans-Farnesyl diphosphate + 8 Isopentenyl diphosphate <=> di-trans,poly-cis-Undecaprenyl diphosphate + 8 Diphosphate (R06447, EC 2.5.1.31). Catalysed by undecaprenyl diphosphate synthase: uppS (BM43_3850).
  trans,trans-Farnesyl diphosphate <=> all-trans-Octaprenyl diphosphate. trans,trans-Farnesyl diphosphate + 5 Isopentenyl diphosphate <=> all-trans-Octaprenyl diphosphate + 5 Diphosphate (R09248, EC 2.5.1.90). Catalysed by octaprenyl-diphosphate synthase: BM43_1910.
  S-Farnesyl protein <=> Protein C-terminal S-farnesyl-L-cysteine. S-Farnesyl protein + H2O <=> Protein C-terminal S-farnesyl-L-cysteine + Peptide (R09845, EC 3.4.24.84). Catalysed by STE24 endopeptidase: BM43_2373.
  Acyl-carrier protein + Malonyl-CoA <=> Malonyl-[acyl-carrier protein]. Malonyl-CoA + Acyl-carrier protein <=> CoA + Malonyl-[acyl-carrier protein] (R01626, EC 2.3.1.39). Catalysed by [acyl-carrier-protein] S-malonyltransferase: fabD (BM43_2422), mdcH (BM43_2655), BM43_4527.
  Acetyl-CoA <=> Malonyl-CoA. ATP + Acetyl-CoA + HCO3- <=> ADP + Orthophosphate + Malonyl-CoA (R00742, EC 6.4.1.2). Catalysed by acetyl-CoA carboxylase, biotin carboxylase subunit: accC (BM43_147), accC (BM43_1932); acetyl-CoA carboxylase carboxyl transferase subunit alpha: accA (BM43_102); acetyl-CoA carboxylase carboxyl transferase subunit beta: accD (BM43_5528); acetyl-CoA carboxylase biotin carboxyl carrier protein: BM43_146, accB (BM43_1933).
  Acetaldehyde <=> Acetate. Acetaldehyde + NAD+ + H2O <=> Acetate + NADH + H+ (R00710, EC 1.2.1.3). Catalysed by aldehyde dehydrogenase (NAD+): BM43_2944, BM43_4017, BM43_4438, BM43_4646, BM43_614, BM43_6264.
  Acetate <=> Acetyl-CoA. ATP + Acetate + CoA <=> AMP + Diphosphate + Acetyl-CoA (R00235, EC 6.2.1.1). Catalysed by acetyl-CoA synthetase: BM43_2745, acs (BM43_321), acs (BM43_439), BM43_4508.
  Propanoyl-CoA + Acetyl-CoA <=> 2-Methylacetoacetyl-CoA. Propanoyl-CoA + Acetyl-CoA <=> CoA + 2-Methylacetoacetyl-CoA (R00927, EC 2.3.1.16). Catalysed by acetyl-CoA acyltransferase: BM43_921.
  cis-beta-D-Glucosyl-2-hydroxycinnamate <=> cis-2-Hydroxycinnamate. cis-beta-D-Glucosyl-2-hydroxycinnamate + H2O <=> cis-2-Hydroxycinnamate + D-Glucose (R04998, EC 3.2.1.21). Catalysed by beta-glucosidase: BM43_4113, BM43_6329.
  Acetaldehyde <=> Acetate. Acetaldehyde + NADP+ + H2O <=> Acetate + NADPH + H+ (R00711, EC 1.2.1.-). Catalysed by aldehyde dehydrogenase: acoD (BM43_1505), acoD (BM43_4452).
  Malonyl-CoA <=> Dodecanoyl-[acyl-carrier protein]. Malonyl-CoA + Acetyl-CoA <=> Dodecanoyl-[acyl-carrier protein] (R11671). Catalysed by 3-oxoacyl-[acyl-carrier protein] reductase: BM43_1164, fabG (BM43_2423), BM43_2904, BM43_3784, BM43_3933, BM43_4019, BM43_429, BM43_5189, BM43_615, BM43_6336, BM43_7219; [acyl-carrier-protein] S-malonyltransferase: fabD, mdcH, BM43_4527.
  L-Aspartate <=> Oxaloacetate. L-Aspartate + 2-Oxoglutarate <=> Oxaloacetate + L-Glutamate (R00355, EC 2.6.1.1). Catalysed by aspartate aminotransferase: BM43_4073, BM43_4607.
  Pyruvate <=> Phosphoenolpyruvate. ATP + Pyruvate + H2O <=> AMP + Phosphoenolpyruvate + Orthophosphate (R00199, EC 2.7.9.2). Catalysed by pyruvate, water dikinase: ppsA (BM43_3837).
  Pyruvate <=> Phosphoenolpyruvate. ATP + Pyruvate <=> ADP + Phosphoenolpyruvate (R00200, EC 2.7.1.40). Catalysed by pyruvate kinase: pyk (BM43_6095), pyk (BM43_821).
  Pyruvate <=> Acetyl-CoA. Pyruvate + CoA + NAD+ <=> Acetyl-CoA + CO2 + NADH + H+ (R00209, EC 1.2.1.104). Catalysed by pyruvate dehydrogenase E1 component: aceE (BM43_259), aceE (BM43_4557); dihydrolipoyl dehydrogenase: lpdA, lpdV; pyruvate dehydrogenase E2 component (dihydrolipoyllysine-residue acetyltransferase): aceF (BM43_258).
  Oxaloacetate <=> Phosphoenolpyruvate. GTP + Oxaloacetate <=> GDP + Phosphoenolpyruvate + CO2 (R00431, EC 4.1.1.32). Catalysed by phosphoenolpyruvate carboxykinase (GTP): BM43_2644.
  Oxaloacetate <=> Phosphoenolpyruvate. ITP + Oxaloacetate <=> IDP + Phosphoenolpyruvate + CO2 (R00726, EC 4.1.1.32). Catalysed by phosphoenolpyruvate carboxykinase (GTP): BM43_2644.
  4-Coumarate <=> 4-Hydroxystyrene. 4-Coumarate <=> 4-Hydroxystyrene + CO2 (R02952, EC 4.1.1.102). Catalysed by flavin prenyltransferase: BM43_1825.
  Feruloyl-CoA <=> 4-Hydroxy-3-methoxyphenyl-beta-hydroxypropanoyl-CoA. Feruloyl-CoA + H2O <=> 4-Hydroxy-3-methoxyphenyl-beta-hydroxypropanoyl-CoA (R05772, EC 4.1.2.61). Catalysed by feruloyl-CoA hydratase/lyase: BM43_7003.
  4-Hydroxy-3-methoxyphenyl-beta-hydroxypropanoyl-CoA <=> 4-Hydroxy-3-methoxy-benzaldehyde. 4-Hydroxy-3-methoxyphenyl-beta-hydroxypropanoyl-CoA <=> 4-Hydroxy-3-methoxy-benzaldehyde + Acetyl-CoA (R05773, EC 4.1.2.61). Catalysed by feruloyl-CoA hydratase/lyase: BM43_7003.
  Sinapyl alcohol <=> Syringyl lignin (R03919, EC 1.11.1.21). Catalysed by catalase-peroxidase: katG (BM43_6569).
  4-Hydroxyphenylglyoxylate <=> L-4-Hydroxyphenylglycine. 4-Hydroxyphenylglyoxylate + L-Tyrosine <=> L-4-Hydroxyphenylglycine + 3-(4-Hydroxyphenyl)pyruvate (R06626, EC 2.6.1.103). Catalysed by (S)-3,5-dihydroxyphenylglycine transaminase: BM43_2883.
  L-Tyrosine <=> 3-(4-Hydroxyphenyl)pyruvate. L-Tyrosine + 2-Oxoglutarate <=> 3-(4-Hydroxyphenyl)pyruvate + L-Glutamate (R00734, EC 2.6.1.1, 2.6.1.57, 2.6.1.9). Catalysed by aspartate aminotransferase: BM43_4073, BM43_4607; histidinol-phosphate aminotransferase: hisC, BM43_2863; aromatic-amino-acid transaminase: BM43_341, tyrB, BM43_5069.
  Coniferyl alcohol <=> Guaiacyl lignin (R02596, EC 1.11.1.21). Catalysed by catalase-peroxidase: katG.
  4-Coumaryl alcohol <=> p-Hydroxyphenyl lignin (R04007, EC 1.11.1.21). Catalysed by catalase-peroxidase: katG.
  Dimethylallyl diphosphate <=> tRNA containing 6-isopentenyladenosine. Dimethylallyl diphosphate + tRNA adenine <=> Diphosphate + tRNA containing 6-isopentenyladenosine (R01122, EC 2.5.1.75). Catalysed by tRNA dimethylallyltransferase: miaA (BM43_2075).
  Dimethylallyl diphosphate <=> 1-Hydroxy-2-methyl-2-butenyl 4-diphosphate. Dimethylallyl diphosphate + 2 Oxidized ferredoxin + H2O <=> 1-Hydroxy-2-methyl-2-butenyl 4-diphosphate + 2 Reduced ferredoxin + 2 H+ (R08210, EC 1.17.7.4). Catalysed by 4-hydroxy-3-methylbut-2-en-1-yl diphosphate reductase: ispH.
  Menaquinone <=> Menaquinol. Menaquinone + H+ + NADH <=> Menaquinol + NAD+ (R02964, EC 1.6.5.2). Catalysed by NAD(P)H dehydrogenase (quinone): wrbA (BM43_2993), BM43_4480; NAD(P)H dehydrogenase (quinone): BM43_4467, BM43_815.
  Phylloquinol <=> Phylloquinone. Phylloquinone + NADH + H+ <=> Phylloquinol + NAD+ (R03816, EC 1.6.5.2). Catalysed by NAD(P)H dehydrogenase (quinone): wrbA, BM43_4480; NAD(P)H dehydrogenase (quinone): BM43_4467, BM43_815.
  L-Valine <=> 3-Methyl-2-oxobutanoic acid. L-Valine + Pyruvate <=> 3-Methyl-2-oxobutanoic acid + L-Alanine (R01215, EC 2.6.1.66). Catalysed by alanine-synthesizing transaminase: BM43_3643.
  2-Oxoglutarate <=> Succinyl-CoA. 2-Oxoglutarate + CoA + NAD+ <=> Succinyl-CoA + CO2 + NADH + H+ (R08549, EC 1.2.1.105). Catalysed by 2-oxoglutarate dehydrogenase E1 component: sucA (BM43_3096), sucA (BM43_4418); dihydrolipoyl dehydrogenase: lpdA, lpdV; 2-oxoglutarate dehydrogenase E2 component (dihydrolipoamide succinyltransferase): sucB (BM43_3097).
  L-Glutamate <=> 2-Oxoglutarate. 2 L-Glutamate + NADP+ <=> L-Glutamine + 2-Oxoglutarate + NADPH + H+ (R00114, EC 1.4.1.13). Catalysed by glutamate synthase (NADPH) large chain: BM43_1750; glutamate synthase (NADPH) small chain: gltD (BM43_1751).
  L-Glutamate <=> L-Glutamyl 5-phosphate. ATP + L-Glutamate <=> ADP + L-Glutamyl 5-phosphate (R00239, EC 2.7.2.11). Catalysed by glutamate 5-kinase: proB (BM43_1914).
  L-Glutamate <=> N-Acetyl-L-glutamate. Acetyl-CoA + L-Glutamate <=> CoA + N-Acetyl-L-glutamate (R00259, EC 2.3.1.1). Catalysed by glutamate N-acetyltransferase / amino-acid N-acetyltransferase: argJ (BM43_1900); amino-acid N-acetyltransferase: argA (BM43_287).
  N-Acetyl-L-glutamate <=> N-Acetyl-L-glutamate 5-phosphate. ATP + N-Acetyl-L-glutamate <=> ADP + N-Acetyl-L-glutamate 5-phosphate (R02649, EC 2.7.2.8). Catalysed by acetylglutamate kinase: argB (BM43_1318).
  Uroporphyrinogen I <=> Coproporphyrinogen I. Uroporphyrinogen I <=> Coproporphyrinogen I + 4 CO2 (R04972, EC 4.1.1.37). Catalysed by uroporphyrinogen decarboxylase: hemE.
  Protoporphyrin <=> Magnesium protoporphyrin. ATP + Protoporphyrin + Magnesium cation + H2O <=> ADP + Orthophosphate + Magnesium protoporphyrin + 2 H+ (R03877, EC 6.6.1.1). Catalysed by magnesium chelatase subunit I: BM43_3266.
  Heme <=> Heme O. Heme + H2O + trans,trans-Farnesyl diphosphate <=> Heme O + Diphosphate (R07411, EC 2.5.1.141). Catalysed by heme o synthase: cyoE (BM43_1034).
  Heme O <=> Heme A. Heme O + H2O + 2 Acceptor <=> Heme A + 2 Reduced acceptor (R07412, EC 1.17.99.9). Catalysed by heme a synthase: BM43_1035.
  Heme <=> Biliverdin-IX-delta. Heme + 3 Reduced acceptor + 3 Oxygen <=> Biliverdin-IX-delta + CO + Fe2+ + 3 Acceptor + 3 H2O (R11816, EC 1.14.99.58). Catalysed by heme oxygenase (biliverdin-IX-beta and delta-forming): BM43_1615.
  3-Phospho-D-glycerate <=> 3-Phospho-D-glyceroyl phosphate. ATP + 3-Phospho-D-glycerate <=> ADP + 3-Phospho-D-glyceroyl phosphate (R01512, EC 2.7.2.3). Catalysed by phosphoglycerate kinase: BM43_822.
  3-Phospho-D-glycerate <=> 3-Phosphonooxypyruvate. 3-Phospho-D-glycerate + NAD+ <=> 3-Phosphonooxypyruvate + NADH + H+ (R01513, EC 1.1.1.95). Catalysed by D-3-phosphoglycerate dehydrogenase / 2-oxoglutarate reductase: BM43_1357, BM43_5638, BM43_6421.
  L-Serine <=> Pyruvate. L-Serine <=> Pyruvate + Ammonia (R00220, EC 4.3.1.17, 4.3.1.19). Catalysed by L-serine dehydratase: BM43_1509, BM43_4309; threonine dehydratase: psdht (BM43_3741), ilvA (BM43_4621), BM43_6207, ilvA (BM43_940).
  L-Serine <=> O-Phospho-L-serine. O-Phospho-L-serine + H2O <=> L-Serine + Orthophosphate (R00582, EC 3.1.3.3). Catalysed by phosphoserine phosphatase: serB (BM43_3575).
  O-Phospho-L-serine <=> 3-Phosphonooxypyruvate. O-Phospho-L-serine + 2-Oxoglutarate <=> 3-Phosphonooxypyruvate + L-Glutamate (R04173, EC 2.6.1.52). Catalysed by phosphoserine aminotransferase: serC (BM43_2336), serC (BM43_2810).
  L-Cystathionine <=> L-Homocysteine. L-Cystathionine + H2O <=> L-Homocysteine + Ammonia + Pyruvate (R01286, EC 4.4.1.13). Catalysed by cysteine-S-conjugate beta-lyase: metC (BM43_3576), metC (BM43_4018), metC (BM43_7515).
  L-Homocysteine <=> L-Methionine. 5-Methyltetrahydrofolate + L-Homocysteine <=> Tetrahydrofolate + L-Methionine (R00946, EC 2.1.1.13). Catalysed by 5-methyltetrahydrofolate--homocysteine methyltransferase: BM43_1128, metH (BM43_1129), BM43_6928.
  2-(2'-Methylthio)ethylmalic acid <=> 3-(2'-Methylthio)ethylmalic acid (R08620, EC 4.2.1.170). Catalysed by 3-isopropylmalate/(R)-2-methylmalate dehydratase large subunit: leuC.
  2-Oxo-5-methylthiopentanoic acid <=> Homomethionine. 2-Oxo-5-methylthiopentanoic acid + L-Amino acid <=> Homomethionine + 2-Oxo acid (R08622, EC 2.6.1.-). Catalysed by branched-chain amino acid aminotransferase: ilvE.
  L-Homocysteine <=> L-Methionine. 5-Methyltetrahydropteroyltri-L-glutamate + L-Homocysteine <=> Tetrahydropteroyltri-L-glutamate + L-Methionine (R04405, EC 2.1.1.14). Catalysed by 5-methyltetrahydropteroyltriglutamate--homocysteine methyltransferase: BM43_3507, BM43_5299.
  D-Glycerate <=> 2-Phospho-D-glycerate. D-Glycerate + ATP <=> 2-Phospho-D-glycerate + ADP (R08572, EC 2.7.1.165). Catalysed by glycerate 2-kinase: BM43_3717.
  2-Phospho-D-glycerate <=> Phosphoenolpyruvate. 2-Phospho-D-glycerate <=> Phosphoenolpyruvate + H2O (R00658, EC 4.2.1.11). Catalysed by enolase 1/2/3: eno (BM43_229).
  2-Phospho-D-glycerate <=> 3-Phospho-D-glycerate (R01518, EC 5.4.2.11). Catalysed by 2,3-bisphosphoglycerate-dependent phosphoglycerate mutase: gpmA (BM43_1054); 2,3-bisphosphoglycerate-dependent phosphoglycerate mutase: BM43_2001.
  Ammonia <=> L-Glutamine. L-Glutamine + H2O <=> L-Glutamate + Ammonia (R00256, EC 3.5.1.2, 3.5.1.38, 6.3.5.5). Catalysed by glutaminase: glsA (BM43_6031); carbamoyl-phosphate synthase large subunit: carB; carbamoyl-phosphate synthase small subunit: carA; glutamin-(asparagin-)ase: ansB (BM43_2101).
  L-Proline <=> (S)-1-Pyrroline-5-carboxylate. L-Proline + NAD+ <=> (S)-1-Pyrroline-5-carboxylate + NADH + H+ (R01248, EC 1.5.1.2). Catalysed by pyrroline-5-carboxylate reductase: proC (BM43_2044).
  L-Proline <=> (S)-1-Pyrroline-5-carboxylate. L-Proline + NADP+ <=> (S)-1-Pyrroline-5-carboxylate + NADPH + H+ (R01251, EC 1.5.1.2). Catalysed by pyrroline-5-carboxylate reductase: proC.
  L-Proline <=> (S)-1-Pyrroline-5-carboxylate. L-Proline + Quinone <=> (S)-1-Pyrroline-5-carboxylate + Hydroquinone (R01253, EC 1.5.5.2). Catalysed by RHH-type transcriptional regulator, proline utilization regulon repressor / proline dehydrogenase / delta 1-pyrroline-5-carboxylate dehydrogenase: BM43_1492.
  ATP + Glycerol <=> ADP + sn-Glycerol 3-phosphate (R00847, EC 2.7.1.30). Catalysed by glycerol kinase: glpK (BM43_893).
  ATP + Glycerone <=> ADP + Glycerone phosphate (R01011, EC 2.7.1.29). Catalysed by triose/dihydroxyacetone kinase / FAD-AMP lyase (cyclizing): dhaL (BM43_2153).
  Links 1-Acylglycerol and Glycerol. 1-Acylglycerol + H2O <=> Glycerol + Fatty acid (R01351, EC 3.1.1.23). Catalysed by acylglycerol lipase: BM43_2353.
  Links D-Glyceraldehyde and D-Glycerate. D-Glyceraldehyde + NAD+ + H2O <=> D-Glycerate + NADH + H+ (R01752, EC 1.2.1.3). Catalysed by aldehyde dehydrogenase (NAD+): BM43_2944, BM43_4017, BM43_4438, BM43_4646, BM43_614, BM43_6264.
  Links Triacylglycerol and 1,2-Diacyl-sn-glycerol. Triacylglycerol + H2O <=> 1,2-Diacyl-sn-glycerol + Fatty acid (R02250, EC 3.1.1.3). Catalysed by triacylglycerol lipase: lipA (BM43_5559).
  Phosphatidate <=> CDP-diacylglycerol. CDP-diacylglycerol + H2O <=> CMP + Phosphatidate (R01797, EC 3.6.1.26). Catalysed by CDP-diacylglycerol pyrophosphatase: BM43_2559.
  CDP-diacylglycerol <=> Phosphatidylserine. CDP-diacylglycerol + L-Serine <=> CMP + Phosphatidylserine (R01800, EC 2.7.8.8). Catalysed by CDP-diacylglycerol---serine O-phosphatidyltransferase: pssA (BM43_398).
  Phosphatidylserine <=> Phosphatidylethanolamine. Phosphatidylserine <=> Phosphatidylethanolamine + CO2 (R02055, EC 4.1.1.65). Catalysed by phosphatidylserine decarboxylase: BM43_399, BM43_6831.
  Phosphatidate <=> CDP-diacylglycerol. CTP + Phosphatidate <=> Diphosphate + CDP-diacylglycerol (R01799, EC 2.7.7.41). Catalysed by phosphatidate cytidylyltransferase: BM43_3849.
  Phosphatidate <=> 1-Acyl-sn-glycerol 3-phosphate. Phosphatidate + CoA <=> 1-Acyl-sn-glycerol 3-phosphate + Acyl-CoA (R02241, EC 2.3.1.51). Catalysed by 1-acyl-sn-glycerol-3-phosphate acyltransferase: BM43_2167, BM43_907.
  Phosphatidylcholine <=> 1,2-Diacyl-sn-glycerol. Phosphatidylcholine + H2O <=> 1,2-Diacyl-sn-glycerol + Choline phosphate (R01312, EC 3.1.4.3). Catalysed by phospholipase C: BM43_2470, BM43_3299, BM43_5066, BM43_5641, BM43_6047, BM43_6603, BM43_6919.
  1,2-Diacyl-sn-glycerol <=> Phosphatidate. ATP + 1,2-Diacyl-sn-glycerol <=> ADP + Phosphatidate (R02240, EC 2.7.1.107). Catalysed by diacylglycerol kinase (ATP): BM43_409.
  Phosphatidylethanolamine <=> 1,2-Diacyl-sn-glycerol. Phosphatidylethanolamine + H2O <=> 1,2-Diacyl-sn-glycerol + Ethanolamine phosphate (R02052, EC 3.1.4.3). Catalysed by phospholipase C: BM43_2470, BM43_3299, BM43_5066, BM43_5641, BM43_6047, BM43_6603, BM43_6919.
  Phosphatidylethanolamine <=> Phosphatidyl-N-methylethanolamine. S-Adenosyl-L-methionine + Phosphatidylethanolamine <=> S-Adenosyl-L-homocysteine + Phosphatidyl-N-methylethanolamine (R02056, EC 2.1.1.17). Catalysed by phosphatidylethanolamine/phosphatidyl-N-methylethanolamine N-methyltransferase: BM43_2909.
  Phosphatidyl-N-methylethanolamine <=> Phosphatidyl-N-dimethylethanolamine. S-Adenosyl-L-methionine + Phosphatidyl-N-methylethanolamine <=> S-Adenosyl-L-homocysteine + Phosphatidyl-N-dimethylethanolamine (R03424, EC 2.1.1.71). Catalysed by phosphatidylethanolamine/phosphatidyl-N-methylethanolamine N-methyltransferase: BM43_2909.
  Phosphatidyl-N-dimethylethanolamine <=> Phosphatidylcholine. S-Adenosyl-L-methionine + Phosphatidyl-N-dimethylethanolamine <=> S-Adenosyl-L-homocysteine + Phosphatidylcholine (R01320, EC 2.1.1.71). Catalysed by phosphatidylethanolamine/phosphatidyl-N-methylethanolamine N-methyltransferase: BM43_2909.
  ADP <=> ATP. ATP + NDP <=> ADP + Nucleoside triphosphate (R00331, EC 2.7.4.6). Catalysed by nucleoside-diphosphate kinase: BM43_3610.
  L-Glutamate 5-semialdehyde <=> L-Glutamyl 5-phosphate. L-Glutamate 5-semialdehyde + Orthophosphate + NADP+ <=> L-Glutamyl 5-phosphate + NADPH + H+ (R03313, EC 1.2.1.41). Catalysed by glutamate-5-semialdehyde dehydrogenase: proA (BM43_1976).
